Galactose metabolism in Candidatus Liberibacter asiaticus str. gxpsy
Subsystem of Path2Models BMID000000142567, a genome-scale metabolic model of Candidatus Liberibacter asiaticus str. gxpsy. It holds 5 reactions and 4 genes.
The model assigns no subsystems; reactions are grouped by the KEGG pathway of their KEGG reaction, so a group may be only a fragment of its pathway. Arrows are two-way because the pipeline did not curate directions.

reaction | equation | compartment | EC | gene rule | PMID
alpha-D-Glucose 1-phosphate 1,6-phosphomutase | alpha-D-glucose 6-phosphate(2-) <=> alpha-D-glucose 1-phosphate(2-) | intracellular | 5.4.2.10, 5.4.2.2, 5.4.2.5, 5.4.2.6, 5.4.2.8 | WSI_04875 | -
UTP:alpha-D-glucose-1-phosphate uridylyltransferase | H(+) + diphosphate(3-) + UDP-D-glucose(2-) <=> H(+) + UTP (3-) + alpha-D-glucose 1-phosphate(2-) | intracellular | 2.7.7.9 | WSI_01160 | -
ATP:alpha-D-glucose 6-phosphotransferase | H(+) + alpha-D-glucose 6-phosphate(2-) + ADP <=> ATP + alpha-D-glucose | intracellular | 2.7.1.1, 2.7.1.2 | WSI_00740 | -
alpha-D-Glucose 6-phosphate phosphohydrolase | H2O + alpha-D-glucose 6-phosphate(2-) <=> phosphate + alpha-D-glucose | intracellular | 3.1.3.9 | WSI_00740 | -
UDP-glucose 4-epimerase | UDP-D-glucose(2-) <=> UDP-alpha-D-galactose | intracellular | 5.1.3.2 | WSI_00980 | -

Genes: WSI_04875, WSI_00740, WSI_01160, WSI_00980